GCF_019125695.1 (pascalaldo/bigg_models_data): Cofactor and Prosthetic Group Metabolism
Organism: an organism or community that the file does not name
12 reactions and 15 genes.
The model file names no subsystems; reactions are grouped by the subsystem or pathway that their identifiers have in BiGG, VMH, KEGG or MetaCyc, so a group may be only a fragment of its pathway.

1. Aminopyrimidine aminohydrolase
   H2O + Thiamin → 4-Amino-5-hydroxymethyl-2-methylpyrimidine + 4-Methyl-5-(2-hydroxyethyl)-thiazole + H+  (cytosol)

2. ATP:GTP 3'-diphosphotransferase, EC 2.7.6.5
   ATP + GTP → AMP + Guanosine 3'-diphosphate 5'-triphosphate + H+  (cytosol)
   Genes: CLOINNGCF_019125695_03105
   Rhea 22088, 22089; KEGG R00429; MetaNetX MNXR100457

3. NAD kinase
   ATP + NAD+ → ADP + NADP+ + H+  (cytosol)
   Genes: CLOINNGCF_019125695_13060

4. Purine-nucleoside phosphorylase
   Phosphate + N Ribosylnicotinamide ⇌ Nicotinamide + Alpha-D-Ribose 1-phosphate + H+  (cytosol)
   Genes: CLOINNGCF_019125695_03960

5. Pyridoxal kinase
   ATP + Pyridoxal → ADP + Pyridoxal 5'-phosphate + H+  (cytosol)

6. Staphyloferrin A Mediated Iron Acquisition
   Fe2+ + Staphyloferrin A ⇌ Iron bound extracellular staphyloferrin A  (extracellular space)
   Genes: CLOINNGCF_019125695_16865

7. Staphyloferrin B Mediated Iron Acquisition
   Fe2+ + Staphyloferrin B ⇌ Iron bound extracellular staphyloferrin B  (extracellular space)
   Genes: CLOINNGCF_019125695_16865

8. Hydrogen peroxide reductase (thioredoxin), EC 1.11.1.15, 1.11.1.16
   Hydrogen peroxide + Reduced thioredoxin → 2 H2O + Oxidized thioredoxin  (cytosol)
   Genes: CLOINNGCF_019125695_06475 or CLOINNGCF_019125695_13550 or CLOINNGCF_019125695_14270 or CLOINNGCF_019125695_18270 or CLOINNGCF_019125695_18470 or (CLOINNGCF_019125695_02665 and CLOINNGCF_019125695_06475) or (CLOINNGCF_019125695_06475 and CLOINNGCF_019125695_13550) or (CLOINNGCF_019125695_06475 and CLOINNGCF_019125695_15430) or (CLOINNGCF_019125695_06475 and CLOINNGCF_019125695_18470) or (CLOINNGCF_019125695_14270 and CLOINNGCF_019125695_16795)
   MetaNetX MNXR104815

9. Thiazole phosphate synthesis
   ATP + L-Cysteine + 1-deoxy-D-xylulose 5-phosphate + L-Tyrosine → 4-Hydroxy-benzyl alcohol + 4-Methyl-5-(2-phosphoethyl)-thiazole + L-Alanine + AMP + CO2 + H2O + Diphosphate + H+  (cytosol)
   Genes: CLOINNGCF_019125695_05360

10. Thiamine diphosphokinase
   ATP + Thiamin → AMP + Thiamine diphosphate + H+  (cytosol)
   Genes: CLOINNGCF_019125695_15820

11. GcvH-L complex ADP ribosylation
   N-Lipoyl gcvh-L protein + NAD+ → N-Lipoyl ADP-ribose gcvh-L protein + Nicotinamide  (cytosol)

12. GcvH-L complex reverse ADP ribosylation
   N-Lipoyl ADP-ribose gcvh-L protein + H2O → ADPribose + N-Lipoyl gcvh-L protein + H+  (cytosol)
   Genes: CLOINNGCF_019125695_12005